One subsystem of yeast801 (daiki-ida/FastKnock), a genome-scale metabolic model of Saccharomyces cerevisiae S288C: 18 reactions and 40 genes.

- ADP + GTP + H+ → P1-(5'-adenosyl),P4-(5'-guanosyl) tetraphosphate + phosphate in the cytoplasm. ATP adenylyltransferase (EC 2.7.7.5, 2.7.7.53), encoded by APA1.
- GDP + GTP + H+ → P(1),P(4)-bis(5'-guanosyl) tetraphosphate + phosphate in the cytoplasm. ATP adenylyltransferase (EC 2.7.7.5, 2.7.7.53), encoded by APA1.
- methanethiol + O-acetyl-L-homoserine → acetate + H+ + L-methionine in the cytoplasm. O-acetylhomoserine (thiol)-lyase (EC 2.5.1.47, 2.5.1.49), encoded by MET17. PMID 15042590.
- ATP + H+ + sulphate → 5'-adenylyl sulfate + diphosphate in the cytoplasm. sulfate adenylyltransferase (EC 2.7.7.4), encoded by MET3. PMID 197388.
- 5'-adenylyl sulfate + ATP → 3'-phospho-5'-adenylyl sulfate + ADP + H+ in the cytoplasm. adenylyl-sulfate kinase (EC 2.7.1.25), encoded by MET14. PMID 1654509.
- 3'-phospho-5'-adenylyl sulfate + TRX1 → adenosine 3',5'-bismonophosphate + 2 H+ + sulphite + TRX1 disulphide in the cytoplasm. phosphoadenylyl-sulfate reductase (thioredoxin) (EC 1.8.4.8), encoded by (TRX2 and MET16) or (TRX1 and MET16). PMID 2203779.
- adenosine 3',5'-bismonophosphate + H2O → AMP + phosphate in the cytoplasm. 3',5'-bisphosphate nucleotidase (EC 3.1.3.7), encoded by MET22. PMID 7809627.
- 5 H+ + 3 NADPH + sulphite → 3 H2O + hydrogen sulfide + 3 NADP(+) in the cytoplasm. sulfite reductase (NADPH2) (EC 1.8.1.2), encoded by MET10 and MET5.
- hydrogen sulfide + O-acetyl-L-serine → acetate + H+ + L-cysteine in the cytoplasm. cysteine synthase (EC 2.5.1.47, 2.5.1.49), encoded by MET17. PMID 21623372, 7765825.
- L-cysteine + O-acetyl-L-homoserine → acetate + H+ + L-cystathionine in the cytoplasm. cystathionine gamma-synthase (EC 2.5.1.48), encoded by STR2. PMID 10821189.
- hydrogen sulfide + O-acetyl-L-homoserine → acetate + H+ + L-homocysteine in the cytoplasm. O-acetylhomoserine (thiol)-lyase (EC 2.5.1.47, 2.5.1.49), encoded by MET17. PMID 15042590.
- ADP + H+ + sulphate → 5'-adenylyl sulfate + phosphate in the cytoplasm. sulfate adenylyltransferase (ADP) (EC 2.7.7.5, 2.7.7.53), encoded by APA1. PMID 2556364.
- (R)-lactate [cytoplasm] + 2 ferricytochrome c [mitochondrion] → 2 ferrocytochrome c [mitochondrion] + pyruvate [cytoplasm]. (R)-lactate:ferricytochrome-c 2-oxidoreductase (EC 1.1.2.4, 1.1.99.-), encoded by (DLD1 and CYC7) or (DLD1 and CYC1) or (CYC7 and DLD3) or (DLD3 and CYC1).
- 2 ferrocytochrome c + hydrogen peroxide → 2 ferricytochrome c + 2 H2O in the mitochondrion. ferrocytochrome-c:hydrogen-peroxide oxidoreductase (EC 1.11.1.5), encoded by (CYC7 and CCP1) or (CYC1 and CCP1).
- (R)-lactate + 2 ferricytochrome c → 2 ferrocytochrome c + pyruvate in the mitochondrion. (R)-lactate:ferricytochrome-c 2-oxidoreductase (EC 1.1.2.4, 1.1.99.-), encoded by (DLD2 and CYC7) or (DLD2 and CYC1).
- ferrocytochrome c [mitochondrion] + 1.266 H+ [mitochondrion] + 0.25 oxygen [mitochondrion] → ferricytochrome c [mitochondrion] + 0.633 H+ [cytoplasm] + 0.5 H2O [mitochondrion]. ferrocytochrome-c:oxygen oxidoreductase (EC 1.9.3.1), encoded by (COX1 and COX2 and COX3 and COX9 and CYC7 and COX4 and COX13 and COX6 and COX5B and COX12 and COX8 and COX7) or (COX1 and COX2 and COX3 and COX9 and CYC7 and COX4 and COX13 and COX6 and COX12 and COX8 and COX7 and COX5A) or (COX1 and COX2 and COX3 and COX9 and COX4 and COX13 and COX6 and COX5B and CYC1 and COX12 and COX8 and COX7) or (COX1 and COX2 and COX3 and COX9 and COX4 and COX13 and COX6 and CYC1 and COX12 and COX8 and COX7 and COX5A). PMID 21964735.
- (S)-lactate [cytoplasm] + 2 ferricytochrome c [mitochondrion] → 2 ferrocytochrome c [mitochondrion] + pyruvate [cytoplasm]. (S)-lactate:ferricytochrome-c 2-oxidoreductase (EC 1.1.2.3), encoded by (CYC7 and CYB2) or (CYC1 and CYB2).
- 2 ferricytochrome c [mitochondrion] + 1.266 H+ [mitochondrion] + ubiquinol-6 [mitochondrion] → 2 ferrocytochrome c [mitochondrion] + 2.532 H+ [cytoplasm] + ubiquinone-6 [mitochondrion]. ubiquinol:ferricytochrome c reductase (EC 1.10.2.2), encoded by (COB and COR1 and QCR7 and RIP1 and CYC7 and QCR6 and QCR9 and QCR10 and QCR8 and CYT1 and QCR2) or (COB and COR1 and QCR7 and RIP1 and QCR6 and QCR9 and QCR10 and QCR8 and CYC1 and CYT1 and QCR2).

Genes: DLD1, CYC7, CYC1, DLD3, DLD2, CYB2, MET22, MET14, APA1, STR2, MET17, CCP1, COX1, COX2, COX3, COX9, COX4, COX13, COX6, COX5B, COX12, COX8, COX7, COX5A, COB, COR1, QCR7, RIP1, QCR6, QCR9, QCR10, QCR8, CYT1, QCR2, TRX2, MET16, TRX1, MET3, MET10, MET5

Subsystem: Sulfur metabolism